One subsystem of Mada106 (Talon-Jost/SynCom), a genome-scale metabolic model of an organism or community that the file does not name: 4 reactions and 1 gene.

1. 5alpha-cholest-7-en-3beta-ol, NADH:oxygen 5-oxidoreductase, EC 1.14.19.20, 1.14.21.6
   H+ + O2 + NADH + Lathosterol => 2 H2O + NAD + Provitamin D3  (cytosol)
   Genes: gnl_DSMZ_unitig_0_quiver_consensus_1466153_1465077

2. 5alpha-cholest-7-en-3beta-ol, NADPH:oxygen 5-oxidoreductase, EC 1.14.19.20, 1.14.21.6
   H+ + O2 + NADPH + Lathosterol => 2 H2O + NADP + Provitamin D3  (cytosol)
   Genes: gnl_DSMZ_unitig_0_quiver_consensus_1466153_1465077

3. 5alpha-cholest-7-en-3beta-ol, NAD(P)H:oxygen 5-oxidoreductase, EC 1.14.19.20, 1.14.21.6
   NADP + Episterol <=> NADPH + 5,7,24(28)-Ergostatrienol  (cytosol)
   Genes: gnl_DSMZ_unitig_0_quiver_consensus_1466153_1465077

4. 5alpha-cholest-7-en-3beta-ol, NAD(P)H:oxygen 5-oxidoreductase, EC 1.14.19.20, 1.14.21.6
   NADP + Episterol <=> H+ + NADPH + 5-Dehydroepisterol  (cytosol)
   Genes: gnl_DSMZ_unitig_0_quiver_consensus_1466153_1465077

Subsystem: ergosterol biosynthesis I